# Cardiolipin Biosynthesis CL(a-13:0/i-13:0/i-19:0/i-21:0) (SMP0045824, PW046730)

Organism: Homo sapiens
Category: Disease

## Summary
Cardiolipin (CL) is an important component of the inner mitochondrial membrane where it constitutes about 20% of the total lipid composition. It is essential for the optimal function of numerous enzymes that are involved in mitochondrial energy metabolism. (Wikipedia) Cardiolipin biosynthesis occurs mainly in the mitochondria, but there also exists an alternative synthesis route for CDP-diacylglycerol that takes place in the endoplasmic reticulum. This second route may supplement this pathway. All membrane-localized enzymes are coloured dark green in the image. First, dihydroxyacetone phosphate (or glycerone phosphate) from glycolysis is used by the cytosolic enzyme glycerol-3-phosphate dehydrogenase [NAD(+)] to synthesize sn-glycerol 3-phosphate. Second, the mitochondrial outer membrane enzyme glycerol-3-phosphate acyltransferase esterifies an acyl-group to the sn-1 position of sn-glycerol 3-phosphate to form 1-acyl-sn-glycerol 3-phosphate (lysophosphatidic acid or LPA). Third, the enzyme 1-acyl-sn-glycerol-3-phosphate acyltransferase converts LPA into phosphatidic acid (PA or 1,2-diacyl-sn-glycerol 3-phosphate) by esterifying an acyl-group to the sn-2 position of the glycerol backbone. PA is then transferred to the inner mitochondrial membrane to continue cardiolipin synthesis. Fourth, magnesium-dependent phosphatidate cytidylyltransferase catalyzes the conversion of PA into CDP-diacylglycerol. Fifth, CDP-diacylglycerol--glycerol-3-phosphate 3-phosphatidyltransferase synthesizes phosphatidylglycerophosphate (PGP). Sixth, phosphatidylglycerophosphatase and protein-tyrosine phosphatase dephosphorylates PGP to form phosphatidylglycerol (PG). Last, cardiolipin synthase catalyzes the synthesis of cardiolipin by transferring a phosphatidyl group from a second CDP-diacylglycerol to PG. It requires a divalent metal cation cofactor. Newly synthesized cardiolipins undergo remodeling, a process carried out by the enzyme tafazzin. A mutated tafazzin gene disrupts this post-synthetic remodeling and causes Barth syndrome (BTHS), an X-linked human disease (PMID: 16973164). BTHS patients seem to lack acyl specificity and consequently, many potential cardiolipin species can exist (PMID: 16226238).

## Steps
1. NADH + Dihydroxyacetone phosphate + Hydrogen Ion => NAD + Glycerol 3-phosphate; enzyme: Glycerol-3-phosphate dehydrogenase [NAD(+)], cytoplasmic (GPD1)
2. Anteisotridecanoyl-CoA + Glycerol 3-phosphate => Coenzyme A + LPA(a-13:0/0:0); enzyme: Glycerol-3-phosphate acyltransferase 1, mitochondrial (GPAM)
3. LPA(a-13:0/0:0) + Isotridecanoyl-CoA => Coenzyme A + PA(a-13:0/i-13:0); enzyme: 1-acyl-sn-glycerol-3-phosphate acyltransferase epsilon (AGPAT5)
4. Cytidine triphosphate + PA(a-13:0/i-13:0) => CDP-DG(a-13:0/i-13:0) + Pyrophosphate; enzyme: Phosphatidate cytidylyltransferase 2 (CDS2); EC 2.7.7.41
5. CDP-DG(a-13:0/i-13:0) + Glycerol 3-phosphate => Cytidine monophosphate + PGP(a-13:0/i-13:0); enzyme: CDP-diacylglycerol--glycerol-3-phosphate 3-phosphatidyltransferase, mitochondrial (PGS1); EC 2.7.8.5
6. PGP(a-13:0/i-13:0) + Water => PG(a-13:0/i-13:0) + Phosphate; enzyme: Phosphatidylglycerophosphatase and protein-tyrosine phosphatase 1 (PTPMT1)
7. PG(a-13:0/i-13:0) + CDP-DG(i-19:0/i-21:0) => Cytidine monophosphate + CL(a-13:0/i-13:0/i-19:0/i-21:0); enzyme: Cardiolipin synthase (CRLS1)

## Linked pathways
Glycolysis via Dihydroxyacetone phosphate

## Proteins
Phosphatidate cytidylyltransferase 2 (CDS2, O95674); Cardiolipin synthase (CRLS1, Q9UJA2); CDP-diacylglycerol--glycerol-3-phosphate 3-phosphatidyltransferase, mitochondrial (PGS1, Q32NB8); Glycerol-3-phosphate acyltransferase 1, mitochondrial (GPAM, Q9HCL2); Glycerol-3-phosphate dehydrogenase [NAD(+)], cytoplasmic (GPD1, P21695); Phosphatidylglycerophosphatase and protein-tyrosine phosphatase 1 (PTPMT1, Q8WUK0); 1-acyl-sn-glycerol-3-phosphate acyltransferase epsilon (AGPAT5, Q9NUQ2)

## Metabolites
Anteisotridecanoyl-CoA; CDP-DG(a-13:0/i-13:0); CDP-DG(i-19:0/i-21:0); CL(a-13:0/i-13:0/i-19:0/i-21:0); Coenzyme A; Cytidine monophosphate; Cytidine triphosphate; Dihydroxyacetone phosphate; Glycerol 3-phosphate; Hydrogen Ion; Isotridecanoyl-CoA; LPA(a-13:0/0:0); NAD; NADH; PA(a-13:0/i-13:0); PG(a-13:0/i-13:0); PGP(a-13:0/i-13:0); Phosphate; Pyrophosphate; Water

## References
PMID 16678169, PMID 21173190, PMID 22409430, PMID 18238778, PMID 16460752, PMID 24549054, PMID 7772607, PMID 14702039, PMID 17974005